Path2Models BMID000000140572: N-Glycan biosynthesis
Organism: Dehalogenimonas lykanthroporepellens (strain ATCC BAA-1523 / JCM 15061 / BL-DC-9)
1 reaction and 1 gene.
The model assigns no subsystems; reactions are grouped by the KEGG pathway of their KEGG reaction, so a group may be only a fragment of its pathway. Arrows are two-way because the pipeline did not curate directions.

reaction | equation | compartment | EC | gene rule | PMID
GDPmannose:dolichyl-phosphate O-beta-D-mannosyltransferase | H(+) + GDP-alpha-D-mannose + Dolichyl phosphate <=> Dolichyl phosphate D-mannose + GDP(2-) | intracellular | 2.4.1.83 | Dehly_0597 | -